Phospholipid Biosynthesis CL(15:0cycw5/16:0/16:0/16:0) (SMP0121428, PW122736)

Organism: Pseudomonas aeruginosa
Category: Metabolite Pathway / Metabolic
Propagated by homology from SMP0001116

Summary
Phospholipids are membrane components in P. aeruginosa. All phospholipids contain sn-glycerol-3-phosphate esterified with fatty acids at the sn-1 and sn-2 positions. The reaction starts from a glycerone phosphate (dihydroxyacetone phosphate) produced in glycolysis. The glycerone phosphate is transformed into an sn-glycerol 3-phosphate (glycerol 3 phosphate) by NADPH-driven glycerol-3-phosphate dehydrogenase. sn-Glycerol 3-phosphate is transformed to a 1-acyl-sn-glycerol 3-phosphate (lysophosphatidic acid). This can be achieved by an sn-glycerol-3-phosphate acyltransferase that interacts either with a long-chain acyl-CoA or with an acyl-[acp]. The 1-acyl-sn-glycerol 3-phosphate is transformed into a 1,2-diacyl-sn-glycerol 3-phosphate (phosphatidic acid) through a 1-acylglycerol-3-phosphate O-acyltransferase. This compound is then converted into a CPD-diacylglycerol through a CTP phosphatidate cytididyltransferase. CPD-diacylglycerol can be transformed either into an L-1-phosphatidylserine or an L-1-phosphatidylglycerol-phosphate through a phosphatidylserine synthase or a phosphatidylglycerophosphate synthase, respectively. The L-1-phosphatidylserine transforms into L-1-phosphatidylethanolamine through a phosphatidylserine decarboxylase. On the other hand, L-1-phosphatidylglycerol-phosphate gets transformed into an L-1-phosphatidyl-glycerol through a phosphatidylglycerophosphatase. These 2 products combine to produce a cardiolipin and an ethanolamine. The L-1 phosphatidyl-glycerol can also interact with cardiolipin synthase resulting in a glycerol and a cardiolipin.

Reactions and transport
1. Dihydroxyacetone phosphate + Hydrogen Ion + NADPH => NADP + Glycerol 3-phosphate; catalysed by glycerol-3-phosphate dehydrogenase (aerobic); EC 1.1.1.94
2. Glycerol 3-phosphate + 9,10-Methylenetetradecanoyl-CoA => Coenzyme A + LPA(15:0cycw5/0:0); catalysed by Glycerol-3-phosphate acyltransferase (plsB)
3. LPA(15:0cycw5/0:0) + acyl-[acp] => a holo-[acyl-carrier protein] + PA(15:0cycw5/16:0); EC 2.3.1.51
4. Cytidine triphosphate + Hydrogen Ion + PA(15:0cycw5/16:0) => CDP-DG(15:0cycw5/16:0) + Pyrophosphate
5. CDP-DG(15:0cycw5/16:0) + L-Serine => Cytidine monophosphate + Hydrogen Ion + PS(15:0cycw5/16:0)
6. Hydrogen Ion + PS(15:0cycw5/16:0) => Carbon dioxide + PE(15:0cycw5/16:0); catalysed by Phosphatidylserine decarboxylase proenzyme (psd)
7. LPA(15:0cycw5/0:0) + Palmityl-CoA => Coenzyme A + PA(15:0cycw5/16:0)
8. acyl-[acp] + Glycerol 3-phosphate => a holo-[acyl-carrier protein] + LPA(15:0cycw5/0:0); catalysed by Glycerol-3-phosphate acyltransferase (plsB); EC 2.3.1.15
9. Glycerol 3-phosphate + CDP-DG(16:0/16:0) => Cytidine monophosphate + Hydrogen Ion + PGP(16:0/16:0)
10. Water + PGP(16:0/16:0) => PG(16:0/16:0) + Phosphate; catalysed by phosphatidylglycerophosphatase
11. PG(16:0/16:0) + PE(15:0cycw5/16:0) => Ethanolamine + CL(15:0cycw5/16:0/16:0/16:0)
12. PG(16:0/16:0) + PG(15:0cycw5/16:0) => Glycerol + CL(15:0cycw5/16:0/16:0/16:0); catalysed by cardiolipin synthase (clsA); EC 2.7.8.-

Linked pathways
Glycolysis and Pyruvate Dehydrogenase (SMP0000807) via Dihydroxyacetone phosphate

Proteins
Cardiolipin synthase A (clsA, B7V5T6); acyl-[acp]; Phosphatidylserine decarboxylase proenzyme (psd, A6VD70); Glycerol-3-phosphate acyltransferase (plsB, B7V2U0)

Metabolites
9,10-Methylenetetradecanoyl-CoA; CDP-DG(15:0cycw5/16:0); CDP-DG(16:0/16:0); CL(15:0cycw5/16:0/16:0/16:0); Carbon dioxide; Coenzyme A; Cytidine monophosphate; Cytidine triphosphate; Dihydroxyacetone phosphate; Ethanolamine; Glycerol; Glycerol 3-phosphate; Hydrogen Ion; L-Serine; LPA(15:0cycw5/0:0); NADP; NADPH; PA(15:0cycw5/16:0); PE(15:0cycw5/16:0); PG(15:0cycw5/16:0); PG(16:0/16:0); PGP(16:0/16:0); PS(15:0cycw5/16:0); Palmityl-CoA; Phosphate; Pyrophosphate; Water; a holo-[acyl-carrier protein]

References
PMID 17038190, PMID 28767643, PMID 8654980, PMID 10984043, PMID 19047519